ecModel (SysBioChalmers/EnzymeConstrained_humanModels): Beta-alanine metabolism
Organism: Homo sapiens
21 reactions and 11 genes.

1. (No1)
   H2O [cytosol] + O2 [cytosol] + spermine [cytosol] + 3.6792e-05 prot_Q9NWM0 [extracellular] → 3-amino-propanal [cytosol] + H2O2 [cytosol] + spermidine [cytosol]
   Genes: SMOX

2. (arm)
   3-amino-propanal + H2O + NADP+ → pmet_HMR_4079  (cytosol)
   Genes: ALDH3A2 or ALDH2 or ALDH1B1 or ALDH9A1 or ALDH7A1

3. (No1)
   7.4873e-05 prot_P51648 [extracellular] + pmet_HMR_4079 [cytosol] → beta-alanine [cytosol] + 2 H+ [cytosol] + NADPH [cytosol]
   Genes: ALDH3A2

4. (No1)
   ATP [cytosol] + beta-alanine [cytosol] + histidine [cytosol] + 5.9577e-05 prot_A5YM72 [extracellular] → AMP [cytosol] + carnosine [cytosol] + H+ [cytosol] + PPi [cytosol]
   Genes: CARNS1

5. (No1)
   carnosine [cytosol] + H2O [cytosol] + 4.4803e-06 prot_Q96KP4 [extracellular] → beta-alanine [cytosol] + histidine [cytosol]
   Genes: CNDP2

6. (No2)
   7.4873e-05 prot_P05091 [extracellular] + pmet_HMR_4079 [cytosol] → beta-alanine [cytosol] + 2 H+ [cytosol] + NADPH [cytosol]
   Genes: ALDH2

7. (No3)
   7.4873e-05 prot_P30837 [extracellular] + pmet_HMR_4079 [cytosol] → beta-alanine [cytosol] + 2 H+ [cytosol] + NADPH [cytosol]
   Genes: ALDH1B1

8. (No4)
   7.4873e-05 prot_P49189 [extracellular] + pmet_HMR_4079 [cytosol] → beta-alanine [cytosol] + 2 H+ [cytosol] + NADPH [cytosol]
   Genes: ALDH9A1

9. (No5)
   1.0064e-06 prot_P49419 [extracellular] + pmet_HMR_4079 [cytosol] → beta-alanine [cytosol] + 2 H+ [cytosol] + NADPH [cytosol]
   Genes: ALDH7A1

10. (arm)
   3-amino-propanal + H2O + NAD+ → pmet_HMR_7993  (cytosol)
   Genes: ALDH3A2 or ALDH2 or ALDH1B1 or ALDH9A1 or ALDH7A1

11. (No1)
   7.9365e-05 prot_P51648 [extracellular] + pmet_HMR_7993 [cytosol] → beta-alanine [cytosol] + 2 H+ [cytosol] + NADH [cytosol]
   Genes: ALDH3A2

12. (No2)
   7.9365e-05 prot_P05091 [extracellular] + pmet_HMR_7993 [cytosol] → beta-alanine [cytosol] + 2 H+ [cytosol] + NADH [cytosol]
   Genes: ALDH2

13. (No3)
   7.9365e-05 prot_P30837 [extracellular] + pmet_HMR_7993 [cytosol] → beta-alanine [cytosol] + 2 H+ [cytosol] + NADH [cytosol]
   Genes: ALDH1B1

14. (No4)
   7.9365e-05 prot_P49189 [extracellular] + pmet_HMR_7993 [cytosol] → beta-alanine [cytosol] + 2 H+ [cytosol] + NADH [cytosol]
   Genes: ALDH9A1

15. (No5)
   7.9365e-05 prot_P49419 [extracellular] + pmet_HMR_7993 [cytosol] → beta-alanine [cytosol] + 2 H+ [cytosol] + NADH [cytosol]
   Genes: ALDH7A1

16. (No1)
   aspartate [cytosol] + H+ [cytosol] + 3.6075e-05 prot_Q99259 [extracellular] → beta-alanine [cytosol] + CO2 [cytosol]
   Genes: GAD1

17. (No1)
   4-aminobutanal [cytosol] + H2O [cytosol] + NAD+ [cytosol] + 7.9365e-05 prot_P49189 [extracellular] → 4-aminobutyrate [cytosol] + 2 H+ [cytosol] + NADH [cytosol]
   Genes: ALDH9A1

18. (No1)
   1,3-diaminopropane [cytosol] + H2O [cytosol] + O2 [cytosol] + 2.5253e-06 prot_O75106 [extracellular] → 3-amino-propanal [cytosol] + H+ [cytosol] + H2O2 [cytosol] + NH3 [cytosol]
   Genes: AOC2

19. 1, 3-Diaminopropane:Oxygen Oxidoreductase (Deaminating) (No1)
   1,3-diaminopropane [cytosol] + H2O [cytosol] + O2 [cytosol] + 2.5253e-06 prot_O75106 [extracellular] → 3-amino-propanal [cytosol] + H2O2 [cytosol] + NH4+ [cytosol]
   Genes: AOC2

20. (No1)
   3-oxopropanoate [mitochondria] + glutamate [mitochondria] + 9.5238e-06 prot_P80404 [extracellular] → AKG [mitochondria] + beta-alanine [mitochondria]
   Genes: ABAT

21. (reversible) (No1)
   AKG [mitochondria] + beta-alanine [mitochondria] + 9.5238e-06 prot_P80404 [extracellular] → 3-oxopropanoate [mitochondria] + glutamate [mitochondria]
   Genes: ABAT